Nicotinate and nicotinamide metabolism - Sphingorhabdus sp. M41
KEGG pathway sphg00760
Organism: Sphingorhabdus sp. M41 (Prokaryotes > Bacteria > Alphaproteobacteria > Sphingorhabdus)
Genes are placed on KEGG's reference pathway by orthology. The organism may not use every step.
Class: Metabolism > Metabolism of cofactors and vitamins

NAD biosynthesis, aspartate => quinolinate => NAD (module M00115, complete in this genome):
1) L-Aspartate => Iminoaspartate. L-Aspartate + Oxygen <=> Iminoaspartate + Hydrogen peroxide (R00481, EC 1.4.3.16). Catalysed by L-aspartate oxidase: AZE99_11260.
2) Iminoaspartate => Quinolinate. Quinolinate + 2 H2O + Orthophosphate <=> Iminoaspartate + Glycerone phosphate (R04292, EC 2.5.1.72). Catalysed by quinolinate synthase: AZE99_11905.
3) Quinolinate => Nicotinate D-ribonucleotide. Nicotinate D-ribonucleotide + Diphosphate + CO2 <=> Quinolinate + 5-Phospho-alpha-D-ribose 1-diphosphate (R03348, EC 2.4.2.19). Catalysed by nicotinate-nucleotide pyrophosphorylase (carboxylating): AZE99_11890.
4) Nicotinate D-ribonucleotide <=> Deamino-NAD+. ATP + Nicotinate D-ribonucleotide <=> Diphosphate + Deamino-NAD+ (R03005, EC 2.7.7.18). Catalysed by nicotinate-nucleotide adenylyltransferase: AZE99_14980.
5) Deamino-NAD+ => NAD+. ATP + Deamino-NAD+ + Ammonia <=> AMP + Diphosphate + NAD+ (R00189, EC 6.3.1.5). Catalysed by NAD+ synthase: AZE99_15390.

Further reactions:
- Maleamate => Maleic acid. Maleic acid + Ammonia <=> Maleamate + H2O (R03540, EC 3.5.1.107). Catalysed by maleamate amidohydrolase: AZE99_12515, AZE99_14810, AZE99_12560.
- Maleic acid <=> Fumarate (R01087, EC 5.2.1.1). Catalysed by maleate isomerase: AZE99_12455.
- Succinate semialdehyde => Succinate. Succinate semialdehyde + NAD+ + H2O <=> Succinate + NADH + H+ (R00713, EC 1.2.1.16). Catalysed by succinate-semialdehyde dehydrogenase / glutarate-semialdehyde dehydrogenase: AZE99_04730, AZE99_07010, AZE99_13140.
- Succinate semialdehyde => Succinate. Succinate semialdehyde + NADP+ + H2O <=> Succinate + NADPH + H+ (R00714, EC 1.2.1.16, 1.2.1.79). Catalysed by succinate-semialdehyde dehydrogenase / glutarate-semialdehyde dehydrogenase: AZE99_04730, AZE99_07010, AZE99_13140.
- Nicotinate D-ribonucleotide => Nicotinate D-ribonucleoside. Nicotinate D-ribonucleotide + H2O <=> Nicotinate D-ribonucleoside + Orthophosphate (R03346, EC 3.1.3.5). Catalysed by 5'/3'-nucleotidase: AZE99_13345.
- Deamino-NAD+ => Nicotinate D-ribonucleotide. Deamino-NAD+ + H2O <=> AMP + Nicotinate D-ribonucleotide (R03004, EC 3.6.1.22, 3.6.1.9). Catalysed by NAD+ diphosphatase: AZE99_11685; nucleoside triphosphate diphosphatase: mazG (AZE99_08085).
- NAD+ => Nicotinamide D-ribonucleotide. NAD+ + H2O <=> AMP + Nicotinamide D-ribonucleotide (R00103, EC 3.6.1.22, 3.6.1.9). Catalysed by NAD+ diphosphatase: AZE99_11685; nucleoside triphosphate diphosphatase: mazG.
- Nicotinamide D-ribonucleotide <=> NAD+. ATP + Nicotinamide D-ribonucleotide <=> Diphosphate + NAD+ (R00137, EC 2.7.7.18). Catalysed by nicotinate-nucleotide adenylyltransferase: AZE99_14980.
- NAD+ => NADP+. ATP + NAD+ <=> ADP + NADP+ (R00104, EC 2.7.1.23). Catalysed by NAD+ kinase: ppnK (AZE99_06420).
- NAD+ => Nicotinamide. NAD+ + Histone N6-acetyl-L-lysine + H2O <=> Nicotinamide + Histone-L-lysine + O-Acetyl-ADP-ribose + H+ (R10633, EC 2.3.1.286). Catalysed by NAD-dependent protein deacetylase/lipoamidase: AZE99_14255.
- NAD+ => Nicotinamide. NAD+ + Protein N6-acetyl-L-lysine + H2O <=> Nicotinamide + Protein lysine + O-Acetyl-ADP-ribose + H+ (R10634, EC 2.3.1.286). Catalysed by NAD-dependent protein deacetylase/lipoamidase: AZE99_14255.
- NAD+ <=> NADP+. NADPH + NAD+ + H+ <=> NADP+ + NADH + H+ (R13176, EC 7.1.1.1). Catalysed by proton-translocating NAD(P)+ transhydrogenase subunit alpha: AZE99_13930, AZE99_13940; proton-translocating NAD(P)+ transhydrogenase subunit beta: AZE99_13925.
- Nicotinamide D-ribonucleotide => Nicotinate D-ribonucleotide. Nicotinamide D-ribonucleotide + H2O <=> Nicotinate D-ribonucleotide + Ammonia (R02322, EC 3.5.1.42). Catalysed by nicotinamide-nucleotide amidase: AZE99_08135.
- Nicotinamide D-ribonucleotide => Nicotinamide-beta-riboside. Nicotinamide D-ribonucleotide + H2O <=> Nicotinamide-beta-riboside + Orthophosphate (R02323, EC 3.1.3.5). Catalysed by 5'/3'-nucleotidase: AZE99_13345.

Modules complete in this genome:
- NAD biosynthesis, aspartate => quinolinate => NAD (M00115)
